AGORA2 Salmonella enterica subsp enterica serovar Enteritidis str 485549 17: Terpenoid backbone biosynthesis
Organism: Salmonella enterica subsp enterica serovar Enteritidis str 485549 17
15 reactions and 9 genes.

1. 1-deoxy-D-xylulose 5-phosphate synthase (DXPS), EC 4.1.3.37
   Glyceraldehyde 3-phosphate + H+ + Pyruvate → CO2 + 1-deoxy-D-xylulose 5-phosphate  (cytosol)
   Genes: 910413.3.1605.peg

2. 1-deoxy-D-xylulose reductoisomerase, reversible (DXPRIr), EC 1.1.1.267
   1-deoxy-D-xylulose 5-phosphate + H+ + NADPH ⇌ 2-C-methyl-D-erythritol 4-phosphate + NADP+  (cytosol)
   Genes: SEEE4917_RS37820

3. 2-C-methyl-D-erythritol 4-phosphate cytidylyltransferase (MEPCT), EC 2.7.7.60
   2-C-methyl-D-erythritol 4-phosphate + CTP + H+ → 4-(cytidine 5-diphospho)-2-C-methyl-D-erythritol + Diphosphate  (cytosol)
   Genes: SEEE4917_RS44485

4. 4-(cytidine 5-diphospho)-2-C-methyl-D-erythritol kinase (CDPMEK), EC 2.7.1.148
   4-(cytidine 5-diphospho)-2-C-methyl-D-erythritol + ATP → 2-phospho-4-(cytidine 5-diphospho)-2-C-methyl-D-erythritol + ADP + H+  (cytosol)
   Genes: SEEE4917_RS40470

5. 2-C-methyl-D-erythritol 2,4-cyclodiphosphate synthase (MECDPS), EC 4.6.1.12
   2-phospho-4-(cytidine 5-diphospho)-2-C-methyl-D-erythritol → 2-C-methyl-D-erythritol 2,4-cyclodiphosphate + CMP  (cytosol)
   Genes: SEEE4917_RS44480

6. 2C-methyl-D-erythritol 2,4 cyclodiphosphate dehydratase (MECDPDH2), EC 1.17.7.1
   2-C-methyl-D-erythritol 2,4-cyclodiphosphate + NADH → 1-hydroxy-2-methyl-2-(E)-butenyl 4-diphosphate + H2O + NAD+  (cytosol)
   Genes: SEEE4917_RS33450

7. 1-hydroxy-2-methyl-2-(E)-butenyl 4-diphosphate reductase (dmpp) (DMPPS), EC 1.17.1.2
   1-hydroxy-2-methyl-2-(E)-butenyl 4-diphosphate + H+ + NADH → Dimethylallyl diphosphate + H2O + NAD+  (cytosol)
   Genes: SEEE4917_RS24815

8. 4-hydroxy-3-methylbut-2-enyl diphosphate reductase (NADP), reversible (DMPPS2r), EC 1.17.1.2
   1-hydroxy-2-methyl-2-(E)-butenyl 4-diphosphate + H+ + NADPH ⇌ Dimethylallyl diphosphate + H2O + NADP+  (cytosol)
   Genes: SEEE4917_RS24815

9. 1-hydroxy-2-methyl-2-(E)-butenyl 4-diphosphate reductase (ipdp) (IPDPS), EC 1.17.1.2
   1-hydroxy-2-methyl-2-(E)-butenyl 4-diphosphate + H+ + NADH → H2O + Isopentenyl diphosphate + NAD+  (cytosol)
   Genes: SEEE4917_RS24815

10. geranylgeranyltranstransferase (GGTT), EC 2.5.1.81
   2-trans,6-trans,10-trans-geranylgeranyl diphosphate(3-) + Isopentenyl diphosphate → all-trans-Pentaprenyl diphosphate + Diphosphate  (cytosol)
   Genes: SEEE4917_RS26685

11. trans-pentaprenyltranstransferase (PPTT), EC 2.5.1.90
   Isopentenyl diphosphate + all-trans-Pentaprenyl diphosphate → all-trans-Hexaprenyl diphosphate + Diphosphate  (cytosol)
   Genes: SEEE4917_RS26685

12. trans-hexaprenyltranstransferase (HEXTT), EC 2.5.1.30
   all-trans-Hexaprenyl diphosphate + Isopentenyl diphosphate → all-trans-Heptaprenyl diphosphate + Diphosphate  (cytosol)
   Genes: SEEE4917_RS26685

13. all-trans-Heptaprenyltransferase (HETT), EC 2.5.1.90
   all-trans-Heptaprenyl diphosphate + Isopentenyl diphosphate → all-trans-Octaprenyl diphosphate + Diphosphate  (cytosol)
   Genes: SEEE4917_RS26685

14. isopentenyl-diphosphateNAD(P)+ oxidoreductase (IPDPS2), EC 1.17.1.2
   1-hydroxy-2-methyl-2-(E)-butenyl 4-diphosphate + H+ + NADPH → H2O + Isopentenyl diphosphate + NADP+  (cytosol)
   Genes: SEEE4917_RS24815

15. solanesyl-diphosphate:4-hydroxybenzoate nonaprenyltransferase (SDPNPT)
   4-hydroxybenzoate + all-trans-Nonaprenyl diphosphate; solanesyl diphosphate ⇌ Nonaprenyl-4-hydroxybenzoate + Diphosphate  (cytosol)
   Genes: SEEE4917_RS30050

Genes: SEEE4917_RS40470, SEEE4917_RS24815, SEEE4917_RS37820, 910413.3.1605.peg, SEEE4917_RS26685, SEEE4917_RS33450, SEEE4917_RS44480, SEEE4917_RS44485, SEEE4917_RS30050